A KEGG organism pathway
Organism: Streptococcus salivarius HSISS4 (Prokaryotes > Bacteria > Bacilli > Streptococcus)
Projected from a reference pathway through KEGG orthologs, so not all of it need apply to this organism.

[Reaction sequence 1]
1) D-Glucose 1-phosphate => dTDP-glucose. dTTP + D-Glucose 1-phosphate <=> Diphosphate + dTDP-glucose (R02328, EC 2.7.7.24). Catalysed by glucose-1-phosphate thymidylyltransferase: rmlA1 (HSISS4_00723).
2) dTDP-glucose => dTDP-4-oxo-6-deoxy-D-glucose. dTDP-glucose <=> dTDP-4-oxo-6-deoxy-D-glucose + H2O (R06513, EC 4.2.1.46). Catalysed by dTDP-glucose 4,6-dehydratase: rmlB (HSISS4_00725).
3) dTDP-4-oxo-6-deoxy-D-glucose <=> dTDP-4-dehydro-beta-L-rhamnose (R06514, EC 5.1.3.13). Catalysed by dTDP-4-dehydrorhamnose 3,5-epimerase: rmlC (HSISS4_00724).
4) dTDP-4-dehydro-beta-L-rhamnose => dTDP-L-rhamnose. dTDP-L-rhamnose + NADP+ <=> dTDP-4-dehydro-beta-L-rhamnose + NADPH + H+ (R02777, EC 1.1.1.133). Catalysed by dTDP-4-dehydrorhamnose reductase: rmlD (HSISS4_01389).

[Further reactions]
D-Glucose 1-phosphate <=> D-Glucose 6-phosphate (R08639, EC 5.4.2.2). Catalysed by phosphoglucomutase: pgmA (HSISS4_01102).
1D-myo-Inositol 3-phosphate => myo-Inositol. 1D-myo-Inositol 3-phosphate + H2O <=> myo-Inositol + Orthophosphate (R01187, EC 3.1.3.25). Catalysed by myo-inositol-1(or 4)-monophosphatase: suhB (HSISS4_00941).
D-Glucose => D-Glucose 6-phosphate. ATP + D-Glucose <=> ADP + D-Glucose 6-phosphate (R00299, EC 2.7.1.2). Catalysed by glucokinase: glcK (HSISS4_00680).

[Compounds on the reference map, across all species]
D-Glucose; D-Glucose 6-phosphate; D-Glucose 1-phosphate; myo-Inositol; Streptomycin; dTDP-4-dehydro-beta-L-rhamnose; 2,4,6/3,5-Pentahydroxycyclohexanone; dTDP-glucose; Streptidine 6-phosphate; Streptomycin 6-phosphate; 1-Amino-1-deoxy-scyllo-inositol; Dihydrostreptomycin 6-phosphate; 1-Amino-1-deoxy-scyllo-inositol 4-phosphate; 1-Guanidino-1-deoxy-scyllo-inositol 4-phosphate; 1D-1-Guanidino-3-amino-1,3-dideoxy-scyllo-inositol; dTDP-L-rhamnose; dTDP-L-dihydrostreptose; 1D-myo-Inositol 3-phosphate; 1-Guanidino-1-deoxy-scyllo-inositol; 1D-1-Guanidino-1-deoxy-3-dehydro-scyllo-inositol; O-(1->4)-alpha-L-Dihydrostreptosyl-streptidine 6-phosphate; NDP-N-methyl-L-glucosamine; N1-Amidinostreptamine 6-phosphate; dTDP-4-oxo-6-deoxy-D-glucose

The pathway described above: Streptomycin biosynthesis - Streptococcus salivarius HSISS4
KEGG pathway ssah00521
Class: Metabolism > Biosynthesis of other secondary metabolites

Streptomycin is an aminocyclitol-aminoglycoside antibiotic produced by Streptomyces griseus. Streptomycin consists of aminocyclitol (streptidine), 6-deoxyhexose (streptose), and N-methyl-L-glucosamine moieties, which are formed by independent biosynthetic pathways. All of the moieties are derived from D-glucose. The streptidine moiety is synthesized via myo-inositol, which is then oxidized at C-1 and transaminated to give scyllo-inosamine. After phosphorylation, the compound is transamidinated by arginine. The same procedure is repeated at the C-3 position. The streptose moiety is made from D-glucose via a dTDP-glucose pathway. The exact biosynthetic route for the N-methyl-L-glucosamine moiety is unknown, though the biosynthetic gene cluster have been proposed.

[Modules complete in this genome]
dTDP-L-Rha biosynthesis, Glc-1P => dTDP-L-Rha (M00793)

[Related pathways]
Polyketide sugar unit biosynthesis
